One subsystem of Path2Models BMID000000140787, a genome-scale metabolic model of Dyadobacter fermentans (strain ATCC 700827 / DSM 18053 / NS114): 5 reactions and 7 genes.
The model assigns no subsystems; reactions are grouped by the KEGG pathway of their KEGG reaction, so a group may be only a fragment of its pathway. Arrows are two-way because the pipeline did not curate directions.

1. Phosphonoacetate phosphonohydrolase, EC 3.11.1.2
   H2O + hydrogen phosphonatoacetate(2-) <-> H(+) + acetate + phosphate  (intracellular)
   Genes: Dfer_1749

2. acetyl-CoA:demethylphosphinothricin N-acetyltransferase, EC 2.3.1.-
   H(+) + CoA + N-acetyl demethylphosphinothricin <-> acetyl-CoA(4-) + demethyl-phosphinothricin  (intracellular)
   Genes: Dfer_0847 or Dfer_0910 or Dfer_1930 or Dfer_2457

3. alpha-D-Ribose-1,2-cyclic-phosphate-5-phosphate + H2O <=> D-Ribose 1,5-bisphosphate, EC 3.1.4.55
   kegg_C20440 + H2O <-> alpha-D-ribose 1,5-bisphosphate  (intracellular)
   Genes: Dfer_0013

4. 1-carboxyvinyl carboxyphosphonate phosphorylmutase, EC 2.7.8.23
   1-carboxylatovinyl carboxylatophosphonate(3-) <-> carboxyphosphinopyruvate  (intracellular)
   Genes: MetaCyc_GI24_3106_MONOMER

5. carboxyphosphonopyruvate carboxy-lyase, EC 2.7.8.23
   H(+) + carboxyphosphinopyruvate <-> CO(2) + 3-[hydroxy(oxido)phosphoranyl]pyruvate(2-)  (intracellular)
   Genes: MetaCyc_GI24_3106_MONOMER

Genes: Dfer_1749, Dfer_0847, Dfer_0910, Dfer_1930, Dfer_2457, Dfer_0013, MetaCyc_GI24_3106_MONOMER

Subsystem: Phosphonate and phosphinate metabolism